Degradation of aromatic compounds - Gekko japonicus (Schlegel's Japanese gecko)
KEGG pathway gja01220
Organism: Gekko japonicus (Schlegel's Japanese gecko) (Eukaryotes > Animals > Reptiles > Squamata)
Genes are placed on KEGG's reference pathway by orthology. The organism may not use every step.
Class: Pathway map

Reactions:
- epsilon-Caprolactone => 6-Hydroxyhexanoic acid. epsilon-Caprolactone + H2O <=> 6-Hydroxyhexanoic acid (R03751, EC 3.1.1.17). Catalysed by gluconolactonase: 107110216, 107110220.
- 6-Hydroxyhexanoic acid => Adipate semialdehyde. 6-Hydroxyhexanoic acid + NADP+ <=> Adipate semialdehyde + NADPH + H+ (R05231, EC 1.1.1.2). Catalysed by alcohol dehydrogenase (NADP+): AKR1A1 (107107909).
- 1-Hydroxymethylnaphthalene => 1-Naphthaldehyde. 1-Hydroxymethylnaphthalene + NAD+ <=> 1-Naphthaldehyde + NADH + H+ (R06917, EC 1.1.1.1). Catalysed by S-(hydroxymethyl)glutathione dehydrogenase / alcohol dehydrogenase: 107114471.
- (2-Naphthyl)methanol => 2-Naphthaldehyde. (2-Naphthyl)methanol + NAD+ <=> 2-Naphthaldehyde + NADH + H+ (R06927, EC 1.1.1.1). Catalysed by S-(hydroxymethyl)glutathione dehydrogenase / alcohol dehydrogenase: 107114471.
